Ubiquinone and other terpenoid-quinone biosynthesis in Yersinia pestis bv. Antiqua (strain Nepal516)
Subsystem of Path2Models BMID000000141375, a genome-scale metabolic model of Yersinia pestis bv. Antiqua (strain Nepal516). It holds 28 reactions and 19 genes.
The model assigns no subsystems; reactions are grouped by the KEGG pathway of their KEGG reaction, so a group may be only a fragment of its pathway. Arrows are two-way because the pipeline did not curate directions.

- H2O + 1,4-dihydroxy-2-naphthoyl-CoA(4-) <=> H(+) + 4-(2'-carboxyphenyl)-4-oxobutyryl-CoA in the intracellular. 4-(2-carboxyphenyl)-4-oxobutanoyl-CoA dehydratase (cyclizing) (EC 4.1.3.36), encoded by YPN_2120. KEGG R07263.
- diphosphate(3-) + AMP + 4-(2'-carboxyphenyl)-4-oxobutyryl-CoA <=> CoA + 2-succinatobenzoate + ATP in the intracellular. O-Succinylbenzoate:CoA ligase (AMP-forming) (EC 6.2.1.26), encoded by YPN_2118. KEGG R04030.
- 2-succinatobenzoate + H2O <=> (1R,6R)-2-(3-carboxylatopropanoyl)-6-hydroxycyclohexa-2,4-diene-1-carboxylate in the intracellular. (1R,6R)-6-hydroxy-2-succinylcyclohexa-2,4-diene-1-carboxylate hydrolyase (2-succinylbenzoate-forming) (EC 4.2.1.113), encoded by YPN_2119. KEGG R04031.
- (1R,6R)-2-(3-carboxylatopropanoyl)-6-hydroxycyclohexa-2,4-diene-1-carboxylate + pyruvate <=> 2-succinyl-5-enolpyruvyl-6-hydroxy-3-cyclohexene-1-carboxylate in the intracellular. 2-succinyl-6-hydroxy-2,4-cyclohexadiene-1-carboxylate synthase (EC 4.2.99.20), encoded by YPN_2121. KEGG R08166.
- H(+) + 2-oxoglutarate + isochorismate(2-) <=> CO(2) + 2-succinyl-5-enolpyruvyl-6-hydroxy-3-cyclohexene-1-carboxylate in the intracellular. 2-succinyl-5-enolpyruvyl-6-hydroxy-3-cyclohexene-1-carboxylate synthase (EC 2.2.1.9), encoded by YPN_2122. KEGG R08165.
- H(+) + 4-Hydroxy-3-polyprenylbenzoate <=> CO(2) + 2-Polyprenylphenol in the intracellular. 4-hydroxy-3-polyprenylbenzoate carboxy-lyase (EC 4.1.1.-), encoded by YPN_0195 or YPN_2174. KEGG R04985.
- H2O + NADP(+) + 2-Polyprenyl-6-hydroxyphenol <=> H(+) + dioxygen + 2-Polyprenylphenol + NADPH in the intracellular. 2-polyprenylphenol,NADPH:oxygen oxidoreductase (6-hydroxylating), encoded by YPN_0185. KEGG R08768.
- 3-(all-trans-octaprenyl)benzene-1,2-diol + H2O + NADP(+) <=> H(+) + 2-octaprenylphenol + dioxygen + NADPH in the intracellular. R04987 (EC 1.14.13.-), encoded by YPN_0185. KEGG R04987.
- H(+) + 4-hydroxy-3-octaprenylbenzoate <=> CO(2) + 2-octaprenylphenol in the intracellular. 3-octaprenyl-4-hydroxybenzoate carboxy-lyase (EC 4.1.1.-), encoded by YPN_0195 or YPN_2174. KEGG R04986.
- 1,4-dihydroxy-2-naphthoate + all-trans-Octaprenyl diphosphate <=> diphosphate(3-) + CO(2) + 2-Demethylmenaquinone in the intracellular. all-trans-polyprenyl diphosphate:1,4-dihydroxy-2-naphthoate polyprenyltransferase (EC 2.5.1.74), encoded by YPN_3749. KEGG R05617.
- H(+) + S-adenosyl-L-homocysteine + Menaquinone <=> S-adenosyl-L-methionine + 2-Demethylmenaquinone in the intracellular. S-adenosyl-L-methione:demethylmenaquinone methyltransferase (EC 2.1.1.163), encoded by YPN_0183. KEGG R04993.
- H(+) + S-adenosyl-L-homocysteine + 2-Polyprenyl-6-methoxyphenol <=> S-adenosyl-L-methionine + 2-Polyprenyl-6-hydroxyphenol in the intracellular. S-adenosyl-L-methionine:3-polyprenylcatechol 1-O-methyltransferase (EC 2.1.1.222), encoded by YPN_2762. KEGG R08769.
- H(+) + 2-methoxy-6-(all-trans-octaprenyl)phenol + S-adenosyl-L-homocysteine <=> S-adenosyl-L-methionine + 3-(all-trans-octaprenyl)benzene-1,2-diol in the intracellular. S-adenosyl-L-methionine:3-(all-trans-octaprenyl)benzene-1,2-diol 2-O-methyltransferase (EC 2.1.1.222, 2.1.1.64), encoded by YPN_2762. KEGG R04988.
- S-adenosyl-L-homocysteine + Ubiquinone <=> S-adenosyl-L-methionine + 2-Polyprenyl-3-methyl-5-hydroxy-6-methoxy-1,4-benzoquinone in the intracellular. R08781 (EC 2.1.1.114, 2.1.1.64), encoded by YPN_2762. KEGG R08781.
- H2O + NADP(+) + 2-Polyprenyl-3-methyl-5-hydroxy-6-methoxy-1,4-benzoquinone <=> H(+) + dioxygen + NADPH + 2-Polyprenyl-3-methyl-6-methoxy-1,4-benzoquinone in the intracellular. R08775 (EC 1.14.13.-), encoded by YPN_1107. KEGG R08775.
- S-adenosyl-L-homocysteine + 2-Polyprenyl-3-methyl-6-methoxy-1,4-benzoquinone <=> S-adenosyl-L-methionine + 2-Polyprenyl-6-methoxy-1,4-benzoquinone in the intracellular. R08774 (EC 2.1.1.201), encoded by YPN_0183. KEGG R08774.
- H2O + 2-Polyprenyl-6-methoxy-1,4-benzoquinone <=> dioxygen + 2-Polyprenyl-6-methoxyphenol in the intracellular. R08773 (EC 1.14.13.-), encoded by YPN_3108. KEGG R08773.
- 2-methoxy-6-(all-trans-octaprenyl)phenol + dioxygen + NADPH <=> 6-methoxy-2-octaprenyl-1,4-benzoquinone + H2O + NADP(+) in the intracellular. R04989 (EC 1.14.13.-), encoded by YPN_3108. KEGG R04989.
- H(+) + S-adenosyl-L-homocysteine + 2-Octaprenyl-3-methyl-6-methoxy-1,4-benzoquinone <=> S-adenosyl-L-methionine + 6-methoxy-2-octaprenyl-1,4-benzoquinone in the intracellular. methyltransferase (EC 2.1.1.163, 2.1.1.201), encoded by YPN_0183. KEGG R04990.
- H(+) + S-adenosyl-L-homocysteine + Ubiquinone-8 <=> S-adenosyl-L-methionine + 5-hydroxy-6-methoxy-3-methyl-2-octaprenyl-1,4-benzoquinone in the intracellular. R05614 (EC 2.1.1.64), encoded by YPN_2762. KEGG R05614.
- H2O + NADP(+) + 5-hydroxy-6-methoxy-3-methyl-2-octaprenyl-1,4-benzoquinone <=> H(+) + dioxygen + NADPH + 2-Octaprenyl-3-methyl-6-methoxy-1,4-benzoquinone in the intracellular. 2-Octaprenyl-3-methyl-6-methoxy-1,4-benzoquinone ,NADPH2:oxygen oxidoreductase (EC 1.14.13.-), encoded by YPN_1107. KEGG R06146.
- H(+) + Phylloquinone + S-adenosyl-L-homocysteine <=> S-adenosyl-L-methionine + demethylphylloquinone in the intracellular. R06859 (EC 2.1.1.163), encoded by YPN_0183. KEGG R06859.
- 1,4-dihydroxy-2-naphthoate + Phytyl diphosphate <=> diphosphate(3-) + CO(2) + demethylphylloquinone in the intracellular. R06858 (EC 2.5.1.-), encoded by YPN_3749. KEGG R06858.
- H(+) + diphosphate(3-) + 4-Hydroxy-3-polyprenylbenzoate <=> 4-hydroxybenzoate + all-trans-Polyprenyl diphosphate in the intracellular. Polyisopentenylpyrolinate:4-hydroxybenzoate nonaprenyltransferase (EC 2.5.1.-, 2.5.1.39), encoded by YPN_3358. KEGG R05000.
- 4-hydroxybenzoate + pyruvate <=> chorismate(2-) in the intracellular. chorismate pyruvate-lyase (4-hydroxybenzoate-forming) (EC 4.1.3.40), encoded by YPN_3359. KEGG R01302.
- chorismate(2-) <=> isochorismate(2-) in the intracellular. chorismate hydroxymutase (EC 5.4.4.2, 5.4.99.6), encoded by YPN_2123. KEGG R01717.
- 4-hydroxybenzoate + all-trans-Octaprenyl diphosphate <=> diphosphate(3-) + 4-hydroxy-3-octaprenylbenzoate in the intracellular. all-trans-octaprenyl-diphosphate:4-hydroxybenzoate 3-octaprenyltransferase (EC 2.5.1.-, 2.5.1.39), encoded by YPN_3358. KEGG R05615.
- 2-oxoglutarate + L-tyrosine zwitterion <=> 3-(4-hydroxyphenyl)pyruvate + L-glutamate in the intracellular. L-tyrosine:2-oxoglutarate aminotransferase (EC 2.6.1.1, 2.6.1.5, 2.6.1.57, 2.6.1.9), encoded by YPN_2567 or YPN_2432 or YPN_3348. KEGG R00734.